One subsystem of AGORA2 Yersinia enterocolitica NFO, a genome-scale metabolic model of Yersinia enterocolitica NFO, version 2.01: 21 reactions and 37 genes.

- Citrate <=> cis-Aconitate + H2O in the cytosol. aconitase (half-reaction A, Citrate hydro-lyase) (EC 4.2.1.3), encoded by NFO_RS10685 or (unknown gene and NFO_RS03875).
- cis-Aconitate + H2O <=> Isocitrate in the cytosol. aconitase (half-reaction B, Isocitrate hydro-lyase) (EC 4.2.1.3), encoded by NFO_RS10685 or (NFO_RS03875 and unknown gene).
- Isocitrate => glyoxylate + Succinate in the cytosol. Isocitrate lyase (EC 4.1.3.1), encoded by WP_019080130.1 or NFO_RS08150.
- FAD + Succinate <=> FADH2 + Fumarate in the cytosol. succinate dehydrogenase (EC 1.3.5.2), encoded by NFO_RS15175 or NFO_RS15170 or ((NFO_RS15165 or NFO_RS12320 or WP_019081143.1) and (NFO_RS15160 or NFO_RS12325) and unknown gene) or (NFO_RS12335 or WP_005175559.1) or WP_013649124.1 or (WP_005175556.1 or NFO_RS12330).
- Fumarate + Menaquinol 8 => Menaquinone 8 + Succinate in the cytosol. fumarate reductase (EC 1.3.99.1), encoded by (WP_019081143.1 or NFO_RS12320 or NFO_RS15165) or (NFO_RS15175 and unknown gene and WP_013649124.1 and NFO_RS15170 and (WP_005175559.1 or NFO_RS12335) and (WP_005175556.1 or NFO_RS12330)) or ((WP_019081143.1 or NFO_RS12320 or NFO_RS15165) and (NFO_RS15160 or NFO_RS12325)).
- Ubiquinone-8 + Succinate => Fumarate + Ubiquinol-8 in the cytosol. succinate dehydrogenase (irreversible) (EC 1.3.5.2), encoded by (NFO_RS12320 or NFO_RS15165 or WP_019081143.1) or (NFO_RS15170 and (NFO_RS12335 or WP_005175559.1) and (NFO_RS12330 or WP_005175556.1) and NFO_RS15175 and unknown gene and WP_013649124.1) or ((WP_019081143.1 or NFO_RS15165 or NFO_RS12320) and (NFO_RS12325 or NFO_RS15160)).
- 2-Demethylmenaquinol 8 + Fumarate => 2-Demethylmenaquinone 8 + Succinate in the cytosol. fumarate reductase (EC 1.3.99.1), encoded by (NFO_RS12320 or NFO_RS15165 or WP_019081143.1) or ((WP_005175556.1 or NFO_RS12330) and (NFO_RS12335 or WP_005175559.1) and NFO_RS15170 and unknown gene and WP_013649124.1 and NFO_RS15175) or ((NFO_RS12320 or NFO_RS15165 or WP_019081143.1) and (NFO_RS15160 or NFO_RS12325)).
- ATP + CoA + Succinate <=> ADP + phosphate + Succinyl-CoA in the cytosol. succinyl-CoA synthetase (ADP-forming) (EC 6.2.1.5), encoded by NFO_RS15140 and NFO_RS15145.
- dihydrolipoamide + Succinyl-CoA => S-Succinyldihydrolipoamide + CoA in the cytosol. succinyl-CoA:enzyme N6-(dihydrolipoyl)lysine S-succinyltransferase, irreversible, encoded by NFO_RS15150.
- 3-Carboxy-1-hydroxypropyl-ThPP + lipoamide <=> S-Succinyldihydrolipoamide + Thiamine diphosphate in the cytosol. 3-Carboxy-1-hydroxypropyl-ThPP:lipoamide (EC 1.2.4.2), encoded by NFO_RS15155.
- 2-Oxoglutarate + H+ + Thiamine diphosphate => 3-Carboxy-1-hydroxypropyl-ThPP + CO2 in the cytosol. 2-oxoglutarate dehydrogenase (EC 1.2.4.2), encoded by NFO_RS15155.
- Fumarate + Ubiquinol-8 => Ubiquinone-8 + Succinate in the cytosol. fumarate reductase (EC 1.3.99.1), no gene assigned.
- Fumarate + H2O <=> L-malate in the cytosol. Fumarase (EC 4.2.1.2), encoded by NFO_RS18375 or NFO_RS03605 or WP_019081586.1.
- L-malate + NAD+ <=> H+ + NADH + Oxaloacetate in the cytosol. Malate Dehydrogenase (EC 1.1.1.299, 1.1.1.37), encoded by (WP_019080697.1 or NFO_RS12055) or (NFO_RS12055 or WP_019080697.1).
- ITP(3-) + Oxaloacetate => CO2 + IDP(3-) + Phosphoenolpyruvate in the cytosol. ITP oxaloacetate carboxy lyase adding ITP phosphoenolpyruvate forming, irreversible, encoded by WP_019080311.1 or NFO_RS09480.
- Oxaloacetate <=> enol-Oxaloacetate in the cytosol. Oxaloacetate keto-enol-isomerase, encoded by WP_019079287.1.
- Citrate + CoA + H+ <=> Acetyl-CoA + H2O + Oxaloacetate in the cytosol. Oxaloacetate synthase, reversible (EC 2.3.3.1, 2.3.3.3, 4.1.3.7), encoded by NFO_RS15180 or (NFO_RS10910 or WP_005167047.1).
- ATP + Oxaloacetate => ADP + CO2 + Phosphoenolpyruvate in the cytosol. phosphoenolpyruvate carboxykinase (EC 4.1.1.49), encoded by NFO_RS18110.
- L-malate + NAD+ => CO2 + NADH + Pyruvate in the cytosol. malic enzyme (NAD) (EC 1.1.1.38), encoded by NFO_RS14345 or WP_019081028.1.
- Citrate => Acetate + Oxaloacetate in the cytosol. Citrate Lyase (EC 4.1.3.6), encoded by NFO_RS13555 or NFO_RS13550 or NFO_RS13560.
- FADH2 + Ubiquinone-8 <=> FAD + Ubiquinol-8 in the cytosol. succinate dehyrdogenase (EC 1.3.99.1), encoded by ((NFO_RS15160 or NFO_RS12325) and (WP_019081143.1 or NFO_RS15165 or NFO_RS12320)) or NFO_RS15175 or NFO_RS15170.

Subsystem: Citric acid cycle